Porphyrin and chlorophyll metabolism in Caryophanales bacterium UBA1106
Subsystem of 1950234.0 (lanl/friendlyNets), a genome-scale metabolic model of Caryophanales bacterium UBA1106. It holds 16 reactions and 1 gene.
The model file names no subsystems; reactions are grouped by the subsystem or pathway that their identifiers have in BiGG, VMH, KEGG or MetaCyc, so a group may be only a fragment of its pathway.

1. ATP:cobinamide Cobeta-adenosyltransferase, EC 2.5.1.17
   ATP + H+ + Cobinamide => Triphosphate + Adenosyl cobinamide  (cytosol)

2. Adenosyl cobinamide kinase, EC 2.7.1.156
   Adenosyl cobinamide + ATP => Adenosyl cobinamide phosphate + ADP + H+  (cytosol)

3. Adenosyl cobinamide phosphate guanyltransferase, EC 2.7.7.62
   GTP + Adenosyl cobinamide phosphate => Adenosylcobinamide-GDP + PPi + H+  (cytosol)

4. Adenosylcobalamin 5'-phosphate synthase, EC 2.7.8.26
   alpha-Ribazole + Adenosylcobinamide-GDP => H+ + GMP + Calomide  (cytosol)

5. Nicotinate-nucleotide:dimethylbenzimidazole phospho-D-ribosyltransferase, EC 2.4.2.21
   Nicotinate ribonucleotide + Dimethylbenzimidazole => H+ + Niacin + alpha-Ribazole 5'-phosphate  (cytosol)

6. alpha-ribazole 5-phosphate phosphatase, EC 3.1.3.73
   alpha-Ribazole 5'-phosphate + H2O => alpha-Ribazole + Phosphate  (cytosol)

7. 7(1)-hydroxychlorophyll-a:NADP+ oxidoreductase, EC 1.1.1.294
   7(1)-Hydroxychlorophyll a + NADP => Chlorophyll b + NADPH + H+  (cytosol)

8. L-Glutamate:tRNA(Glu) ligase (AMP-forming), EC 6.1.1.17, 6.1.1.24
   tRNA-Glu + ATP + L-Glutamate => L-Glutamyl-tRNA-Glu + PPi + AMP + H+  (cytosol)
   Genes: MCI7213643.1 or MCI7213643.1

9. L-glutamate-semialdehyde: NADP+ oxidoreductase(L-glutamyl-tRNA(Glu)-forming), EC 1.2.1.70
   NADPH + H+ + L-Glutamyl-tRNA-Glu => NADP + L-Glutamate1-semialdehyde + tRNA-Glu  (cytosol)

10. (S)-4-Amino-5-oxopentanoate 4,5-aminomutase, EC 5.4.3.8
   L-Glutamate1-semialdehyde => 5-Aminolevulinate  (cytosol)

11. 5-aminolevulinate hydro-lyase (adding 5-aminolevulinate and cyclizing; porphobilinogen-forming), EC 4.2.1.24
   2 5-Aminolevulinate => 2 H2O + H+ + Porphobilinogen  (cytosol)

12. porphobilinogen:(4-[2-carboxyethyl]-3-[carboxymethyl]pyrrol-2-yl)methyltransferase (hydrolysing), EC 2.5.1.61, 4.3.1.8
   4 Porphobilinogen + H2O => Hydroxymethylbilane + 4 NH3  (cytosol)

13. Hydroxymethylbilane hydro-lyase(cyclizing), EC 4.2.1.75
   Hydroxymethylbilane => UroporphyrinogenIII + H2O  (cytosol)

14. S-Adenosyl-L-methionine:uroporphyrin-III C-methyltransferase, EC 2.1.1.107
   2 S-Adenosyl-L-methionine + UroporphyrinogenIII => 2 S-Adenosyl-homocysteine + H+ + Precorrin 2  (cytosol)

15. S-Adenosyl-L-methionine:uroporphyrin-III C-methyltransferase, EC 1.3.1.76
   Precorrin 2 + NAD => Sirohydrochlorin + NADH + 2 H+  (cytosol)

16. S-Adenosyl-L-methionine:uroporphyrin-III C-methyltransferase, EC 4.99.1.4
   Sirohydrochlorin + Fe2+ => 2 H+ + Siroheme  (cytosol)